folate transformations I in Eubacterium ventriosum ATCC 27560
Subsystem of Generated by homology with MetaCyc database (JunGeng/Microbiota-D3), a genome-scale metabolic model of Eubacterium ventriosum ATCC 27560. It holds 6 reactions and 6 genes.

1. cob(I)alamin-dependent methionine synthase (HOMOCYSMETB12-RXN), EC 2.1.1.13
   5-METHYL-THF-GLU-N + L-homocysteine -> L-methionine + H4PteGlun  (system)
   Genes: NQ558_RS09505 [WP_040446852.1]
   Rhea 11173; KEGG R00946

2. serine hydroxymethyltransferase;5,10-methylenetetrahydrofolate:glycine hydroxymethyltransferase (GLYOHMETRANS-RXN), EC 2.1.2.1
   L-serine + H4PteGlun <-> glycine + (-)CH2H4folate + H2O  (system)
   Genes: NQ558_RS09265 [WP_005359429.1]
   Rhea 15484; KEGG R00945

3. 5,10-methylenetetrahydrofolate reductase;methylene tetrahydrofolate reductase (1.5.1.20-RXN), EC 1.5.1.20
   (-)CH2H4folate + NADH + H+ -> 5-METHYL-THF-GLU-N + NAD+  (system)
   Genes: NQ558_RS08860 [WP_005358529.1] or metF [WP_005361827.1]
   KEGG R07168

4. NADP-dependent methylene tetrahydrofolate dehydrogenase;NADP+-dependent methylenetetrahydrofolate dehydrogenase;NADP-dependent methylenetetrahydrofolate dehydrogenase;5,10-methylenetetrahydrofolate:NADP+ oxidoreductase (METHYLENETHFDEHYDROG-NADP-RXN), EC 1.5.1.5
   (-)CH2H4folate + NADP+ <-> 5-10-METHENYL-THF-GLU-N + NADPH  (system)
   Genes: folD [WP_005360716.1]
   Rhea 22815; KEGG R01220

5. methenyl tetrahydrofolate cyclohydrolase;methenyltetrahydrofolate cyclohydrolase;5,10-methenyltetrahydrofolate 5-hydrolase (decyclizing);5,10-methenyl-tetrahydropteroyl-[gamma-Glu] 5-hydrolase (decyclizing) (METHENYLTHFCYCLOHYDRO-RXN), EC 3.5.4.9
   5-10-METHENYL-THF-GLU-N + H2O <-> FORMYL-THF-GLU-N + H+  (system)
   Genes: folD [WP_005360716.1]
   Rhea 23703; KEGG R01655

6. formate--tetrahydrofolate ligase;formate:tetrahydrofolate ligase;formyltetrahydrofolate synthetase;formate:tetrahydropteroylpolyglutamate ligase;formate-tetrahydrofolate ligase (FORMATETHFLIG-RXN), EC 6.3.4.3
   ATP + formate + H4PteGlun <-> ADP + FORMYL-THF-GLU-N + phosphate  (system)
   Genes: NQ558_RS10070 [WP_005360713.1]
   Rhea 20224; KEGG R00943